One subsystem of Acidaminococcus intestini RyC MR95 (petemeng/metagenomics-best-practices), a genome-scale metabolic model of Acidaminococcus intestini: 5 reactions and 10 genes.
The model file names no subsystems; reactions are grouped by the subsystem or pathway that their identifiers have in BiGG, VMH, KEGG or MetaCyc, so a group may be only a fragment of its pathway.

1. L,L-diaminopimelate aminotransferase, EC 2.6.1.83
   LL-2,6-Diaminoheptanedioate + 2-Oxoglutarate <-> L-glutamate + Water + proton + 2,3,4,5-Tetrahydrodipicolinate  (cytosol)
   Genes: 568816.8.peg.19
   MetaNetX MNXR33992

2. Acetyl-L,L-diaminopimelate aminotransferase, EC 2.6.1.-
   2-Oxoglutarate + N6-Acetyl-LL-2,6-diaminoheptanedioate <-> N Acetyl L 2 amino 6 oxopimelate + L-glutamate  (cytosol)
   Genes: 568816.4.2128.peg or 568816.4.2137.peg or 568816.4.317.peg or 568816.4.49.peg or 568816.4.696.peg
   MetaNetX MNXR36038

3. 4-hydroxy-tetrahydrodipicolinate reductase
   4-hydroxy-tetrahydrodipicolinate + proton + Nicotinamide adenine dinucleotide - reduced <-> Water + Nicotinamide adenine dinucleotide + 2,3,4,5-Tetrahydrodipicolinate  (cytosol)
   Genes: 568816.4.1085.peg

4. 4-hydroxy-tetrahydrodipicolinate synthase
   L-Aspartate 4-semialdehyde + Pyruvate <-> 4-hydroxy-tetrahydrodipicolinate + Water + proton  (cytosol)
   Genes: 568816.4.1088.peg or 568816.4.2215.peg

5. L-2-Amino-6-oxopimelate conversion to 2,3,4,5-Tetrahydrodipicolinate (spontaneous)
   L-2-Amino-6-oxopimelate -> Water + proton + 2,3,4,5-Tetrahydrodipicolinate  (cytosol)
   Genes: 568816.4.17_12.peg
   MetaNetX MNXR15641

Subsystem: Lysine metabolism